A KEGG organism pathway
Organism: Phoxinus phoxinus (Eurasian minnow)
Derived from the reference map by orthology, which does not show that the pathway is active here.
Only part of this genome's gene assignments is listed here.

Reaction sequence 1 (genes listed for only part of it):
1. 2-Oxoglutarate + Enzyme N6-(lipoyl)lysine => [Dihydrolipoyllysine-residue succinyltransferase] S-succinyldihydrolipoyllysine. Reaction R00621 then R03316 or R01700.
2. [Dihydrolipoyllysine-residue succinyltransferase] S-succinyldihydrolipoyllysine => Succinyl-CoA + Enzyme N6-(dihydrolipoyl)lysine. Reaction R02570.
3. Enzyme N6-(dihydrolipoyl)lysine => Enzyme N6-(lipoyl)lysine. Enzyme N6-(dihydrolipoyl)lysine + NAD+ <=> Enzyme N6-(lipoyl)lysine + NADH + H+ (R07618, EC 1.8.1.4). Catalysed by dihydrolipoyl dehydrogenase: dld (306993904).
4. Succinyl-CoA <=> Succinate. GTP + Succinate + CoA <=> GDP + Orthophosphate + Succinyl-CoA (R00432, EC 6.2.1.4). Catalysed by succinyl-CoA synthetase alpha subunit: suclg1 (307000779); succinyl-CoA synthetase beta subunit: suclg2 (306990429), sucla2 (307007157). Alternatively: ITP + Succinate + CoA <=> IDP + Orthophosphate + Succinyl-CoA (R00727, EC 6.2.1.4). Catalysed by succinyl-CoA synthetase alpha subunit: suclg1; succinyl-CoA synthetase beta subunit: suclg2, sucla2.
5. Succinate <=> Fumarate. Reaction R02164.
6. Fumarate <=> (S)-Malate. (S)-Malate <=> Fumarate + H2O (R01082, EC 4.2.1.2). Catalysed by fumarate hydratase, class II: fh (306989381).
7. (S)-Malate <=> Oxaloacetate. (S)-Malate + NAD+ <=> Oxaloacetate + NADH + H+ (R00342, EC 1.1.1.37). Catalysed by malate dehydrogenase: mdh2 (306991658).

Reaction sequence 2 (genes listed for only part of it):
1. Glycerone phosphate <=> D-Glyceraldehyde 3-phosphate. D-Glyceraldehyde 3-phosphate <=> Glycerone phosphate (R01015, EC 5.3.1.1). Catalysed by triosephosphate isomerase (TIM): tpi1a (306986794), tpi1b (307005141).
2. D-Glyceraldehyde 3-phosphate <=> 3-Phospho-D-glyceroyl phosphate. Reaction R01061 or R01063.
3. 3-Phospho-D-glyceroyl phosphate <=> 3-Phospho-D-glycerate. Reaction R01512.
4. 3-Phospho-D-glycerate <=> 2-Phospho-D-glycerate. 2-Phospho-D-glycerate <=> 3-Phospho-D-glycerate (R01518, EC 5.4.2.11). Catalysed by 2,3-bisphosphoglycerate-dependent phosphoglycerate mutase: pgam2 (306984614), pgam1b (307000609), pgam1a (307010846).
5. 2-Phospho-D-glycerate <=> Phosphoenolpyruvate. 2-Phospho-D-glycerate <=> Phosphoenolpyruvate + H2O (R00658, EC 4.2.1.11). Catalysed by enolase 4: eno4 (307009011).
6. Phosphoenolpyruvate => Pyruvate. ATP + Pyruvate <=> ADP + Phosphoenolpyruvate (R00200, EC 2.7.1.40). Catalysed by pyruvate kinase: pkmb (306993462), pkma (307003432), pklr (307005510).

Reaction sequence 3 (genes listed for only part of it):
1. Glycine + Lipoylprotein => [Protein]-S8-aminomethyldihydrolipoyllysine + CO2. Reaction R03425.
2. [Protein]-S8-aminomethyldihydrolipoyllysine + Tetrahydrofolate <=> Dihydrolipoylprotein + 5,10-Methylenetetrahydrofolate + Ammonia (R04125, EC 2.1.2.10). Catalysed by glycine cleavage system T protein (aminomethyltransferase): amt (307012074).
3. Dihydrolipoylprotein => Lipoylprotein. Dihydrolipoylprotein + NAD+ <=> Lipoylprotein + NADH + H+ (R03815, EC 1.8.1.4). Catalysed by dihydrolipoyl dehydrogenase: dld.
4. From the substrate of step 2: Glycine + Tetrahydrofolate => Ammonia + 5,10-Methylenetetrahydrofolate. Glycine + Tetrahydrofolate + NAD+ <=> 5,10-Methylenetetrahydrofolate + Ammonia + CO2 + NADH + H+ (R01221, EC 1.4.1.27). Catalysed by dihydrolipoyl dehydrogenase: dld; glycine cleavage system T protein (aminomethyltransferase): amt.

Reaction sequence 4 (genes listed for only part of it):
1. beta-D-Glucose 6-phosphate => D-Glucono-1,5-lactone 6-phosphate. Reaction R02736 or R10907.
2. D-Glucono-1,5-lactone 6-phosphate => 6-Phospho-D-gluconate. Reaction R02035.
3. 6-Phospho-D-gluconate => D-Ribulose 5-phosphate. 6-Phospho-D-gluconate + NADP+ <=> D-Ribulose 5-phosphate + CO2 + NADPH + H+ (R01528, EC 1.1.1.44). Catalysed by 6-phosphogluconate dehydrogenase: pgd (306985543). Alternatively: 6-Phospho-D-gluconate + NAD+ <=> D-Ribulose 5-phosphate + CO2 + NADH + H+ (R10221, EC 1.1.1.343). Catalysed by 6-phosphogluconate dehydrogenase: pgd.

Further reactions:
Propanoyl-CoA => (S)-Methylmalonyl-CoA. ATP + Propanoyl-CoA + HCO3- <=> ADP + Orthophosphate + (S)-Methylmalonyl-CoA (R01859, EC 6.4.1.3). Catalysed by propionyl-CoA carboxylase beta subunit: pccb (306998370).
(R)-Methylmalonyl-CoA <=> Succinyl-CoA (R00833, EC 5.4.99.2). Catalysed by methylmalonyl-CoA mutase: mmut (306983251).
Pyruvate => Oxaloacetate. ATP + Pyruvate + HCO3- <=> ADP + Orthophosphate + Oxaloacetate (R00344, EC 6.4.1.1). Catalysed by pyruvate carboxylase: pcxa (306985119), pcxb (306985841).
alpha-D-Glucose => alpha-D-Glucose 6-phosphate. ATP + alpha-D-Glucose <=> ADP + alpha-D-Glucose 6-phosphate (R01786, EC 2.7.1.1). Catalysed by hexokinase: hk2 (306995685), hkdc1 (307010335), hk1 (307010336).
Acetate => Acetyl-CoA. ATP + Acetate + CoA <=> AMP + Diphosphate + Acetyl-CoA (R00235, EC 6.2.1.1). Catalysed by acetyl-CoA synthetase: acss2 (306985812), acss2l (306998636), acss1 (307009194).
Propanoyl-CoA => Propenoyl-CoA. Propanoyl-CoA + Oxygen <=> Propenoyl-CoA + Hydrogen peroxide (R12356, EC 1.3.3.6). Catalysed by acyl-CoA oxidase: acox3 (306994038), acox1 (307006528).
3-Hydroxypropionyl-CoA => 3-Hydroxypropanoate. 3-Hydroxypropanoate + CoA <=> 3-Hydroxypropionyl-CoA + H2O (R03158, EC 3.1.2.4). Catalysed by 3-hydroxyisobutyryl-CoA hydrolase: hibch (307002112).
Glycerone => Glycerone phosphate. ATP + Glycerone <=> ADP + Glycerone phosphate (R01011, EC 2.7.1.29). Catalysed by triose/dihydroxyacetone kinase / FAD-AMP lyase (cyclizing): tkfc (306989978).
O-Phospho-L-serine => L-Serine. O-Phospho-L-serine + H2O <=> L-Serine + Orthophosphate (R00582, EC 3.1.3.3). Catalysed by phosphoserine phosphatase: psph (306996497).
Citrate <=> Isocitrate (R01324, EC 4.2.1.3). Catalysed by aconitate hydratase: aco1 (306989213), aco2 (306989293).
Pyruvate => Acetyl-CoA. Pyruvate + CoA + NAD+ <=> Acetyl-CoA + CO2 + NADH + H+ (R00209, EC 1.2.1.104). Catalysed by dihydrolipoyl dehydrogenase: dld.
Butanoyl-CoA => Crotonoyl-CoA. Butanoyl-CoA + FAD <=> FADH2 + Crotonoyl-CoA (R01175, EC 1.3.3.6). Catalysed by acyl-CoA oxidase: acox3, acox1.
2-Oxoglutarate => Succinyl-CoA. 2-Oxoglutarate + CoA + NAD+ <=> Succinyl-CoA + CO2 + NADH + H+ (R08549, EC 1.2.1.105). Catalysed by dihydrolipoyl dehydrogenase: dld.
D-Glucono-1,5-lactone => D-Gluconic acid. D-Glucono-1,5-lactone + H2O <=> D-Gluconic acid (R01519, EC 3.1.1.17). Catalysed by gluconolactonase: rgn (307007486).

The pathway described above: Carbon metabolism - Phoxinus phoxinus (Eurasian minnow)
KEGG pathway pphx01200
Class: Pathway map
